One subsystem of ecYeastGEM_LpH (SysBioChalmers/workshops), a genome-scale metabolic model of Saccharomyces cerevisiae S288C: 109 reactions and 37 genes.

reaction | equation | compartment | EC | gene rule | PMID
ATPase, cytosolic (arm) | ATP + H2O → pmet_r_0227 | cytoplasm | - | (PMP1 [YCR024C-A] and PMP2 [YEL017C-A] and PMA1 [YGL008C]) or (PMP1 [YCR024C-A] and PMP2 [YEL017C-A] and PMA2 [YPL036W]) or YND1 [YER005W] | -
ATPase, cytosolic (No1) | pmet_r_0227 [cytoplasm] + 9.2593e-05 prot_P05030 [cytoplasm] + 9.2593e-05 prot_P32903 [cytoplasm] + 9.2593e-05 prot_P40975 [cytoplasm] → ADP [cytoplasm] + H+ [extracellular] + phosphate [cytoplasm] | several | - | PMP1 [YCR024C-A] and PMP2 [YEL017C-A] and PMA1 [YGL008C] | -
ATPase, cytosolic (No2) | pmet_r_0227 [cytoplasm] + 9.2593e-05 prot_P32903 [cytoplasm] + 9.2593e-05 prot_P40975 [cytoplasm] + 9.2593e-05 prot_P19657 [cytoplasm] → ADP [cytoplasm] + H+ [extracellular] + phosphate [cytoplasm] | several | - | PMP1 [YCR024C-A] and PMP2 [YEL017C-A] and PMA2 [YPL036W] | -
carbamoyl-phosphate synthase (glutamine-hydrolysing) (No1) | 2 ATP + bicarbonate + H2O + L-glutamine + 1.0443e-07 prot_P07259 + 1.0443e-07 prot_P03965 + 1.0443e-07 prot_P07258 → 2 ADP + carbamoyl phosphate + 2 H+ + L-glutamate + phosphate | cytoplasm | - | URA2 [YJL130C] and CPA2 [YJR109C] and CPA1 [YOR303W] | -
aspartate carbamoyltransferase (No1) | carbamoyl phosphate + L-aspartate + 6.6613e-07 prot_P07259 → H+ + N-carbamoyl-L-aspartate + phosphate | cytoplasm | - | URA2 [YJL130C] | -
dihydroorotase (reversible) (No1) | H+ + N-carbamoyl-L-aspartate + 0.00011201 prot_P20051 → (S)-dihydroorotate + H2O | cytoplasm | - | URA4 [YLR420W] | -
dihydroorotase (No1) | (S)-dihydroorotate + H2O + 0.00014854 prot_P20051 → H+ + N-carbamoyl-L-aspartate | cytoplasm | - | URA4 [YLR420W] | -
dihydoorotic acid dehydrogenase (No1) | (S)-dihydroorotate + fumarate + 3.268e-05 prot_P28272 → orotate + succinate | cytoplasm | - | URA1 [YKL216W] | -
orotate phosphoribosyltransferase (reversible) (arm) | orotate + PRPP → pmet_r_0820_REV | cytoplasm | - | URA5 [YML106W] or URA10 [YMR271C] | -
orotate phosphoribosyltransferase (reversible) (No1) | 2.572e-05 prot_P13298 + pmet_r_0820_REV → diphosphate + orotidine 5'-(dihydrogen phosphate) | cytoplasm | - | URA5 [YML106W] | -
orotate phosphoribosyltransferase (arm) | diphosphate + orotidine 5'-(dihydrogen phosphate) → pmet_r_0820 | cytoplasm | - | URA5 [YML106W] or URA10 [YMR271C] | -
orotate phosphoribosyltransferase (No1) | pmet_r_0820 + 0.00021368 prot_P13298 → orotate + PRPP | cytoplasm | - | URA5 [YML106W] | -
uracil phosphoribosyltransferase (No1) | PRPP + uracil + 4.5537e-05 prot_P18562 → diphosphate + UMP | cytoplasm | - | FUR1 [YHR128W] | -
UMP kinase (No1) | ATP + UMP + 1.2801e-06 prot_P15700 → ADP + UDP | cytoplasm | - | URA6 [YKL024C] | -
orotate phosphoribosyltransferase (No2) | pmet_r_0820 + 0.00021368 prot_P30402 → orotate + PRPP | cytoplasm | - | URA10 [YMR271C] | -
orotidine-5'-phosphate decarboxylase (No1) | H+ + orotidine 5'-(dihydrogen phosphate) + 4.8733e-07 prot_P03962 → CO2 + UMP | cytoplasm | - | URA3 [YEL021W] | -
orotate phosphoribosyltransferase (reversible) (No2) | 2.572e-05 prot_P30402 + pmet_r_0820_REV → diphosphate + orotidine 5'-(dihydrogen phosphate) | cytoplasm | - | URA10 [YMR271C] | -
cytidine deaminase (No1) | cytidine + H+ + H2O + 5.787e-05 prot_Q06549 → ammonium + uridine | cytoplasm | - | CDD1 [YLR245C] | -
uridine kinase (ATP:uridine) (arm) | ATP + uridine → pmet_r_1077 | cytoplasm | - | DAS2 [YDR020C] or URK1 [YNR012W] | -
uridine kinase (ATP:uridine) (No1) | pmet_r_1077 + 8.6806e-05 prot_Q12084 → ADP + H+ + UMP | cytoplasm | - | DAS2 [YDR020C] | -
uridine kinase (ATP:uridine) (No2) | 8.6806e-05 prot_P27515 + pmet_r_1077 → ADP + H+ + UMP | cytoplasm | - | URK1 [YNR012W] | -
uridine kinase (GTP:uridine) (arm) | GTP + uridine → pmet_r_1078 | cytoplasm | - | DAS2 [YDR020C] or URK1 [YNR012W] | -
uridine kinase (GTP:uridine) (No1) | 8.6806e-05 prot_Q12084 + pmet_r_1078 → GDP + H+ + UMP | cytoplasm | - | DAS2 [YDR020C] | -
uridine kinase (GTP:uridine) (No2) | 8.6806e-05 prot_P27515 + pmet_r_1078 → GDP + H+ + UMP | cytoplasm | - | URK1 [YNR012W] | -
uridine hydrolase (No1) | H2O + uridine + 1.3889e-05 prot_Q04179 → D-ribose + uracil | cytoplasm | - | URH1 [YDR400W] | -
cytidine kinase (GTP) (No1) | cytidine + GTP + 8.6806e-05 prot_P27515 → CMP + GDP + H+ | cytoplasm | - | URK1 [YNR012W] | -
cytosine deaminase (No1) | cytosine + H+ + H2O + 1.634e-06 prot_Q12178 → ammonium + uracil | cytoplasm | - | FCY1 [YPR062W] | -
deoxycytidine deaminase (No1) | deoxycytidine + H+ + H2O + 9.3478e-05 prot_Q06549 → 2'-deoxyuridine + ammonium | cytoplasm | - | CDD1 [YLR245C] | -
nucleoside diphosphatase (No1) | ADP + H2O + 3.5935e-06 prot_P40009 → AMP + H+ + phosphate | cytoplasm | - | YND1 [YER005W] | -
nucleoside diphosphatase (No1) | GDP + H2O + 2.6787e-06 prot_P40009 → GMP + H+ + phosphate | cytoplasm | - | YND1 [YER005W] | -
nucleoside diphosphatase (No1) | H2O + UDP + 3.4336e-06 prot_P40009 → H+ + phosphate + UMP | cytoplasm | - | YND1 [YER005W] | -
nucleoside diphosphate kinase (No1) | ATP + GDP + 1.0522e-06 prot_P36010 → ADP + GTP | cytoplasm | - | YNK1 [YKL067W] | -
nucleoside triphosphatase (arm) | GTP + H2O → pmet_r_0804 | cytoplasm | - | FUN12 [YAL035W] or DNM1 [YLL001W] or YND1 [YER005W] | -
nucleoside triphosphatase (No1) | pmet_r_0804 + 3.1566e-05 prot_P39730 → GDP + H+ + phosphate | cytoplasm | - | FUN12 [YAL035W] | -
nucleoside triphosphatase (No2) | pmet_r_0804 + 8.9606e-05 prot_P54861 → GDP + H+ + phosphate | cytoplasm | - | DNM1 [YLL001W] | -
nucleoside triphosphatase (No3) | 3.4336e-06 prot_P40009 + pmet_r_0804 → GDP + H+ + phosphate | cytoplasm | - | YND1 [YER005W] | -
nucleoside-diphosphate kinase (ATP:UDP) (No1) | ATP + UDP + 1.0522e-06 prot_P36010 → ADP + UTP | cytoplasm | - | YNK1 [YKL067W] | -
CTP synthase (glutamine) (arm) | ATP + H2O + L-glutamine + UTP → pmet_r_0306 | cytoplasm | - | URA7 [YBL039C] or URA8 [YJR103W] | -
CTP synthase (glutamine) (No1) | pmet_r_0306 + 1.9841e-05 prot_P28274 → ADP + CTP + 2 H+ + L-glutamate + phosphate | cytoplasm | - | URA7 [YBL039C] | -
nucleoside triphosphatase (No1) | CTP + H2O + 9.201e-08 prot_P40009 → CDP + H+ + phosphate | cytoplasm | - | YND1 [YER005W] | -
nucleoside diphosphatase (No1) | CDP + H2O + 9.201e-08 prot_P40009 → CMP + H+ + phosphate | cytoplasm | - | YND1 [YER005W] | -
nucleoside diphosphate kinase (No1) | ATP + CDP + 1.0522e-06 prot_P36010 → ADP + CTP | cytoplasm | - | YNK1 [YKL067W] | -
ribonucleotide reductase (arm) | CDP + TRX1 → pmet_r_0976 | cytoplasm | - | RNR1 [YER070W] or RNR4 [YGR180C] or RNR3 [YIL066C] or RNR2 [YJL026W] | -
ribonucleotide reductase (No1) | 0.00095785 prot_P21524 + pmet_r_0976 → dCDP + H2O + TRX1 disulphide | cytoplasm | - | RNR1 [YER070W] | -
nucleoside diphosphate kinase (No1) | ATP + dCDP + 1.0522e-06 prot_P36010 → ADP + dCTP | cytoplasm | - | YNK1 [YKL067W] | -
dCTP deaminase (No1) | dCTP + H+ + H2O + 4.8733e-05 prot_P06773 → ammonium + dUTP | cytoplasm | - | DCD1 [YHR144C] | -
dUTP diphosphatase (arm) | dUTP + H2O → pmet_r_0364 | cytoplasm | - | HAM1 [YJR069C] or DUT1 [YBR252W] | -
dUTP diphosphatase (No1) | pmet_r_0364 + 6.1866e-07 prot_P47119 → diphosphate + dUMP + H+ | cytoplasm | - | HAM1 [YJR069C] | -
thymidylate synthase (No1) | 5,10-methylenetetrahydrofolate + dUMP + 5.787e-06 prot_P06785 → dihydrofolic acid + dTMP | cytoplasm | - | CDC21 [YOR074C] | -
dTMP kinase (No1) | ATP + dTMP + 8.1699e-05 prot_P00572 → ADP + dTDP | cytoplasm | - | CDC8 [YJR057W] | -
nucleoside diphosphate kinase (No1) | ATP + dTDP + 2.0886e-05 prot_P36010 → ADP + dTTP | cytoplasm | - | YNK1 [YKL067W] | -
uridylate kinase (dUMP) (No1) | ATP + dUMP + 4.7893e-05 prot_P15700 → ADP + dUDP | cytoplasm | - | URA6 [YKL024C] | -
nucleoside diphosphate kinase (No1) | ATP + dUDP + 1.0522e-06 prot_P36010 → ADP + dUTP | cytoplasm | - | YNK1 [YKL067W] | -
nucleoside diphosphate kinase (reversible) (No1) | ADP + dUTP + 2.0886e-05 prot_P36010 → ATP + dUDP | cytoplasm | - | YNK1 [YKL067W] | -
dCMP deaminase (reversible) (No1) | ammonium + dUMP + 1.9841e-07 prot_P06773 → dCMP + H+ + H2O | cytoplasm | - | DCD1 [YHR144C] | -
dCMP deaminase (No1) | dCMP + H+ + H2O + 1.9841e-07 prot_P06773 → ammonium + dUMP | cytoplasm | - | DCD1 [YHR144C] | -
dUTP diphosphatase (No2) | pmet_r_0364 + 2.8935e-05 prot_P33317 → diphosphate + dUMP + H+ | cytoplasm | - | DUT1 [YBR252W] | -
ribonucleotide reductase (No2) | 0.00095785 prot_P49723 + pmet_r_0976 → dCDP + H2O + TRX1 disulphide | cytoplasm | - | RNR4 [YGR180C] | -
ribonucleotide reductase (No3) | 0.00095785 prot_P21672 + pmet_r_0976 → dCDP + H2O + TRX1 disulphide | cytoplasm | - | RNR3 [YIL066C] | -
ribonucleotide reductase (No4) | 0.00095785 prot_P09938 + pmet_r_0976 → dCDP + H2O + TRX1 disulphide | cytoplasm | - | RNR2 [YJL026W] | -
CTP synthase (glutamine) (No2) | pmet_r_0306 + 1.9841e-05 prot_P38627 → ADP + CTP + 2 H+ + L-glutamate + phosphate | cytoplasm | - | URA8 [YJR103W] | -
CTP synthase (NH3) (arm) | ammonium + ATP + UTP → pmet_r_0307 | cytoplasm | - | URA7 [YBL039C] or URA8 [YJR103W] | -
CTP synthase (NH3) (No1) | 1.9841e-05 prot_P28274 + pmet_r_0307 → ADP + CTP + 2 H+ + phosphate | cytoplasm | - | URA7 [YBL039C] | -
CTP synthase (NH3) (No2) | 1.9841e-05 prot_P38627 + pmet_r_0307 → ADP + CTP + 2 H+ + phosphate | cytoplasm | - | URA8 [YJR103W] | -
nucleoside triphosphatase (No1) | H2O + UTP + 2.6864e-06 prot_P40009 → H+ + phosphate + UDP | cytoplasm | - | YND1 [YER005W] | -
purine-nucleoside phosphorylase (No1) | nicotinamide ribose + phosphate + 4.9603e-06 prot_Q07938 + 4.9603e-06 prot_Q04179 + 4.9603e-06 prot_Q05788 → alpha-D-ribose 1-phosphate(2-) + H+ + nicotinamide | cytoplasm | - | URH1 [YDR400W] and MEU1 [YLR017W] and PNP1 [YLR209C] | -
guanosine phosphorylase (reversible) (No1) | alpha-D-ribose 1-phosphate(2-) + guanine + 1.7581e-06 prot_Q05788 → guanosine + phosphate | cytoplasm | - | PNP1 [YLR209C] | -
guanosine phosphorylase (No1) | guanosine + phosphate + 4.7081e-06 prot_Q05788 → alpha-D-ribose 1-phosphate(2-) + guanine | cytoplasm | - | PNP1 [YLR209C] | -
inosine phosphorylase (reversible) (No1) | alpha-D-ribose 1-phosphate(2-) + hypoxanthine + 2.1872e-06 prot_Q05788 → inosine + phosphate | cytoplasm | - | PNP1 [YLR209C] | -
inosine phosphorylase (No1) | inosine + phosphate + 2.3343e-06 prot_Q05788 → alpha-D-ribose 1-phosphate(2-) + hypoxanthine | cytoplasm | - | PNP1 [YLR209C] | -
ribonucleotide reductase (arm) | ADP + TRX1 → pmet_r_0974 | cytoplasm | - | RNR1 [YER070W] or RNR4 [YGR180C] or RNR3 [YIL066C] or RNR2 [YJL026W] | -
ribonucleotide reductase (No1) | pmet_r_0974 + 0.00095785 prot_P21524 → dADP + H2O + TRX1 disulphide | cytoplasm | - | RNR1 [YER070W] | -
nucleoside diphosphate kinase (No1) | ATP + dADP + 1.0522e-06 prot_P36010 → ADP + dATP | cytoplasm | - | YNK1 [YKL067W] | -
ribonucleotide reductase (No2) | pmet_r_0974 + 0.00095785 prot_P49723 → dADP + H2O + TRX1 disulphide | cytoplasm | - | RNR4 [YGR180C] | -
ribonucleotide reductase (No3) | pmet_r_0974 + 0.00095785 prot_P21672 → dADP + H2O + TRX1 disulphide | cytoplasm | - | RNR3 [YIL066C] | -
ribonucleotide reductase (No4) | pmet_r_0974 + 0.00095785 prot_P09938 → dADP + H2O + TRX1 disulphide | cytoplasm | - | RNR2 [YJL026W] | -
ribonucleotide reductase (arm) | ADP + TRX1 → pmet_r_0975 | nucleus | - | RNR1 [YER070W] or RNR4 [YGR180C] or RNR3 [YIL066C] or RNR2 [YJL026W] | -
ribonucleotide reductase (No1) | 0.00095785 prot_P21524 [cytoplasm] + pmet_r_0975 [nucleus] → dADP [nucleus] + H2O [nucleus] + TRX1 disulphide [nucleus] | several | - | RNR1 [YER070W] | -
ribonucleotide reductase (No2) | 0.00095785 prot_P49723 [cytoplasm] + pmet_r_0975 [nucleus] → dADP [nucleus] + H2O [nucleus] + TRX1 disulphide [nucleus] | several | - | RNR4 [YGR180C] | -
ribonucleotide reductase (No3) | 0.00095785 prot_P21672 [cytoplasm] + pmet_r_0975 [nucleus] → dADP [nucleus] + H2O [nucleus] + TRX1 disulphide [nucleus] | several | - | RNR3 [YIL066C] | -
ribonucleotide reductase (No4) | 0.00095785 prot_P09938 [cytoplasm] + pmet_r_0975 [nucleus] → dADP [nucleus] + H2O [nucleus] + TRX1 disulphide [nucleus] | several | - | RNR2 [YJL026W] | -
ribonucleotide reductase (arm) | CDP + TRX1 → pmet_r_0977 | nucleus | - | RNR1 [YER070W] or RNR4 [YGR180C] or RNR3 [YIL066C] or RNR2 [YJL026W] | -
ribonucleotide reductase (No1) | 0.00095785 prot_P21524 [cytoplasm] + pmet_r_0977 [nucleus] → dCDP [nucleus] + H2O [nucleus] + TRX1 disulphide [nucleus] | several | - | RNR1 [YER070W] | -
ribonucleotide reductase (No2) | 0.00095785 prot_P49723 [cytoplasm] + pmet_r_0977 [nucleus] → dCDP [nucleus] + H2O [nucleus] + TRX1 disulphide [nucleus] | several | - | RNR4 [YGR180C] | -
ribonucleotide reductase (No3) | 0.00095785 prot_P21672 [cytoplasm] + pmet_r_0977 [nucleus] → dCDP [nucleus] + H2O [nucleus] + TRX1 disulphide [nucleus] | several | - | RNR3 [YIL066C] | -
ribonucleotide reductase (No4) | 0.00095785 prot_P09938 [cytoplasm] + pmet_r_0977 [nucleus] → dCDP [nucleus] + H2O [nucleus] + TRX1 disulphide [nucleus] | several | - | RNR2 [YJL026W] | -
ribonucleotide reductase (arm) | GDP + TRX1 → pmet_r_0978 | cytoplasm | - | RNR1 [YER070W] or RNR4 [YGR180C] or RNR3 [YIL066C] or RNR2 [YJL026W] | -
ribonucleotide reductase (No1) | 0.00095785 prot_P21524 + pmet_r_0978 → dGDP + H2O + TRX1 disulphide | cytoplasm | - | RNR1 [YER070W] | -
nucleoside diphosphate kinase (No1) | ATP + dGDP + 1.0522e-06 prot_P36010 → ADP + dGTP | cytoplasm | - | YNK1 [YKL067W] | -
ribonucleotide reductase (No2) | 0.00095785 prot_P49723 + pmet_r_0978 → dGDP + H2O + TRX1 disulphide | cytoplasm | - | RNR4 [YGR180C] | -
ribonucleotide reductase (No3) | 0.00095785 prot_P21672 + pmet_r_0978 → dGDP + H2O + TRX1 disulphide | cytoplasm | - | RNR3 [YIL066C] | -
ribonucleotide reductase (No4) | 0.00095785 prot_P09938 + pmet_r_0978 → dGDP + H2O + TRX1 disulphide | cytoplasm | - | RNR2 [YJL026W] | -
ribonucleotide reductase (arm) | GDP + TRX1 → pmet_r_0979 | nucleus | - | RNR1 [YER070W] or RNR4 [YGR180C] or RNR3 [YIL066C] or RNR2 [YJL026W] | -
ribonucleotide reductase (No1) | 0.00095785 prot_P21524 [cytoplasm] + pmet_r_0979 [nucleus] → dGDP [nucleus] + H2O [nucleus] + TRX1 disulphide [nucleus] | several | - | RNR1 [YER070W] | -
ribonucleotide reductase (No2) | 0.00095785 prot_P49723 [cytoplasm] + pmet_r_0979 [nucleus] → dGDP [nucleus] + H2O [nucleus] + TRX1 disulphide [nucleus] | several | - | RNR4 [YGR180C] | -
ribonucleotide reductase (No3) | 0.00095785 prot_P21672 [cytoplasm] + pmet_r_0979 [nucleus] → dGDP [nucleus] + H2O [nucleus] + TRX1 disulphide [nucleus] | several | - | RNR3 [YIL066C] | -
ribonucleotide reductase (No4) | 0.00095785 prot_P09938 [cytoplasm] + pmet_r_0979 [nucleus] → dGDP [nucleus] + H2O [nucleus] + TRX1 disulphide [nucleus] | several | - | RNR2 [YJL026W] | -
UMP kinase (No1) | ATP [nucleus] + UMP [nucleus] + 1.2801e-06 prot_P15700 [cytoplasm] → ADP [nucleus] + UDP [nucleus] | several | - | URA6 [YKL024C] | -
uridylate kinase (dUMP) (No1) | ATP [nucleus] + dUMP [nucleus] + 4.7893e-05 prot_P15700 [cytoplasm] → ADP [nucleus] + dUDP [nucleus] | several | - | URA6 [YKL024C] | -
L-allo-threonine dehydrogenase (No1) | L-allothreonine + NADP(+) + 5.2609e-06 prot_Q05016 → H+ + L-2-amino-3-oxobutanoate + NADPH | cytoplasm | - | ORA1 [YMR226C] | -
L-allo-threonine dehydrogenase (reversible) (No1) | H+ + L-2-amino-3-oxobutanoate + NADPH + 5.2609e-06 prot_Q05016 → L-allothreonine + NADP(+) | cytoplasm | - | ORA1 [YMR226C] | -
L-serine dehydrogenase (No1) | L-serine + NADP(+) + 2.5253e-05 prot_Q05016 → H+ + L-alpha-formylglycine + NADPH | cytoplasm | - | ORA1 [YMR226C] | -
nucleoside diphosphatase (No1) | H2O + IDP + 3.4766e-06 prot_P40009 → H+ + IMP + phosphate | cytoplasm | - | YND1 [YER005W] | -
nucleoside diphosphate kinase (No1) | ATP + IDP + 1.0522e-06 prot_P36010 → ADP + ITP | cytoplasm | - | YNK1 [YKL067W] | -
nucleoside triphosphatase (No1) | H2O + ITP + 2.638e-06 prot_P40009 → H+ + IDP + phosphate | cytoplasm | - | YND1 [YER005W] | -
nucleoside diphosphate kinase (No1) | ATP + dIDP + 1.0522e-06 prot_P36010 → ADP + dITP | cytoplasm | - | YNK1 [YKL067W] | -
nucleoside diphosphate kinase (reversible) (No1) | ADP + dITP + 2.0886e-05 prot_P36010 → ATP + dIDP | cytoplasm | - | YNK1 [YKL067W] | -
guanosine phosphorylase (No1) | guanosine [mitochondrion] + phosphate [mitochondrion] + 4.7081e-06 prot_Q05788 [cytoplasm] → alpha-D-ribose 1-phosphate(2-) [mitochondrion] + guanine [mitochondrion] | several | - | PNP1 [YLR209C] | -
guanosine phosphorylase (reversible) (No1) | alpha-D-ribose 1-phosphate(2-) [mitochondrion] + guanine [mitochondrion] + 1.7581e-06 prot_Q05788 [cytoplasm] → guanosine [mitochondrion] + phosphate [mitochondrion] | several | - | PNP1 [YLR209C] | -

Genes: URA2, PMP1, PMP2, PMA1, PMA2, YND1, CPA2, CPA1, URA7, URA8, CDD1, URK1, FCY1, DCD1, URA4, CDC8, HAM1, DUT1, URA1, ORA1, YNK1, FUN12, DNM1, URA5, URA10, URA3, URH1, MEU1, PNP1, RNR1, RNR4, RNR3, RNR2, CDC21, URA6, FUR1, DAS2

Subsystem: Pyrimidine metabolism